Pathway: Metabolic pathways - Novosphingobium pentaromativorans (part 6 of 9)
KEGG pathway npn01100
Organism: Novosphingobium pentaromativorans (Prokaryotes > Bacteria > Alphaproteobacteria > Novosphingobium)
Derived from the reference map by orthology, which does not show that the pathway is active here.

Further reactions:
3-Hydroxypropionyl-CoA <=> Propenoyl-CoA. 3-Hydroxypropionyl-CoA <=> Propenoyl-CoA + H2O (R03045, EC 4.2.1.17). Catalysed by enoyl-CoA hydratase: JI59_18040.
2-Methylfumaryl-CoA <=> 3-Methylfumaryl-CoA (R09283, EC 5.4.1.3). Catalysed by 2-methylfumaryl-CoA isomerase: JI59_17595.
3-Methylfumaryl-CoA <=> (3S)-Citramalyl-CoA. 3-Methylfumaryl-CoA + H2O <=> (3S)-Citramalyl-CoA (R09282, EC 4.2.1.153). Catalysed by 3-methylfumaryl-CoA hydratase: JI59_17590.
7,9,12-Octaketide intermediate 3 <=> Octaketide bicyclic intermediate. 7,9,12-Octaketide intermediate 3 <=> Octaketide bicyclic intermediate + H2O (R09305, EC 4.-.-.-). Catalysed by cyclase: JI59_12135.
Lathosterol <=> 7-Dehydrocholesterol. Lathosterol + 2 Ferrocytochrome b5 + Oxygen + 2 H+ <=> 7-Dehydrocholesterol + 2 Ferricytochrome b5 + 2 H2O (R07215, EC 1.14.19.20). Catalysed by Delta7-sterol 5-desaturase: JI59_11990.
3-Oxo-OPC8-CoA <=> OPC6-CoA. OPC6-CoA + Acetyl-CoA <=> CoA + 3-Oxo-OPC8-CoA (R07891, EC 2.3.1.16). Catalysed by acetyl-CoA acyltransferase: JI59_09705, JI59_12985, JI59_17690.
3-Oxo-OPC6-CoA <=> OPC4-CoA. OPC4-CoA + Acetyl-CoA <=> CoA + 3-Oxo-OPC6-CoA (R07895, EC 2.3.1.16). Catalysed by acetyl-CoA acyltransferase: JI59_09705, JI59_12985, JI59_17690.
3-Oxo-OPC4-CoA <=> (+)-7-Isojasmonic acid CoA. (+)-7-Isojasmonic acid CoA + Acetyl-CoA <=> CoA + 3-Oxo-OPC4-CoA (R07899, EC 2.3.1.16). Catalysed by acetyl-CoA acyltransferase: JI59_09705, JI59_12985, JI59_17690.
2-Oxoglutarate <=> L-Glutamate. L-Glutamate + NADP+ + H2O <=> 2-Oxoglutarate + Ammonia + NADPH + H+ (R00248, EC 1.4.1.13, 1.4.1.4). Catalysed by glutamate dehydrogenase (NADP+): JI59_08835; glutamate synthase (NADPH) large chain: JI59_11115; glutamate synthase (NADPH) small chain: gltD (JI59_11120).
L-Methionine <=> S-Adenosyl-L-methionine. Orthophosphate + Diphosphate + S-Adenosyl-L-methionine <=> ATP + L-Methionine + H2O (R00177, EC 2.5.1.6). Catalysed by S-adenosylmethionine synthetase: JI59_12490.
5'-Methylthioadenosine <=> S-Methyl-5-thio-D-ribose 1-phosphate. 5'-Methylthioadenosine + Orthophosphate <=> Adenine + S-Methyl-5-thio-D-ribose 1-phosphate (R01402, EC 2.4.2.28). Catalysed by 5'-methylthioadenosine phosphorylase: JI59_16840; purine-nucleoside/S-methyl-5'-thioadenosine phosphorylase / adenosine deaminase: JI59_10925.
4-Methylthio-2-oxobutanoic acid <=> L-Methionine. 4-Methylthio-2-oxobutanoic acid + L-Glutamate <=> L-Methionine + 2-Oxoglutarate (R07396, EC 2.6.1.57). Catalysed by aromatic-amino-acid transaminase: JI59_06210.
Dolichyl phosphate D-mannose + [Protein]-L-serine <=> (Man)1 (Ser/Thr)1. Dolichyl phosphate D-mannose + [Protein]-L-serine <=> Dolichyl phosphate + G13027 (R07620, EC 2.4.1.109). Catalysed by dolichyl-phosphate-mannose-protein mannosyltransferase: JI59_17965.
5-Oxopentanoate <=> Glutarate. 5-Oxopentanoate + NAD+ + H2O <=> Glutarate + NADH + H+ (R02401, EC 1.2.1.20). Catalysed by succinate-semialdehyde dehydrogenase / glutarate-semialdehyde dehydrogenase: gabD (JI59_00995), gabD (JI59_04165), gabD (JI59_12545), JI59_22075, gabD (JI59_22435), gabD (JI59_22635), gabD (JI59_24545).
Glutarate <=> Glutaryl-CoA. Glutarate + Succinyl-CoA <=> Glutaryl-CoA + Succinate (R13035, EC 2.8.3.-). Catalysed by glutaryl-CoA transferase: JI59_19875.
Glutaryl-CoA <=> Crotonoyl-CoA. Glutaryl-CoA + Electron-transferring flavoprotein <=> Crotonoyl-CoA + Reduced electron-transferring flavoprotein + CO2 (R02488, EC 1.3.8.6). Catalysed by glutaryl-CoA dehydrogenase: JI59_19880.
Hydroxypyruvate <=> D-Glycerate. D-Glycerate + NAD+ <=> Hydroxypyruvate + NADH + H+ (R01388, EC 1.1.1.26, 1.1.1.81). Catalysed by glyoxylate reductase: JI59_02880; glyoxylate/hydroxypyruvate reductase: JI59_22600.
2-Phosphoglycolate <=> Glycolate. 2-Phosphoglycolate + H2O <=> Glycolate + Orthophosphate (R01334, EC 3.1.3.18). Catalysed by phosphoglycolate phosphatase: JI59_16760, JI59_18210.
Glycolate + Oxygen <=> Glyoxylate + Hydrogen peroxide (R00475, EC 1.1.3.15). Catalysed by glycolate dehydrogenase FAD-linked subunit: JI59_21330; glycolate dehydrogenase FAD-binding subunit: JI59_21325; glycolate dehydrogenase iron-sulfur subunit: JI59_21320.
Hydroxypyruvate <=> D-Glycerate. D-Glycerate + NADP+ <=> Hydroxypyruvate + NADPH + H+ (R01392, EC 1.1.1.79, 1.1.1.81). Catalysed by glyoxylate/hydroxypyruvate reductase: JI59_22600.
D-Glycerate <=> 3-Phospho-D-glycerate. ATP + D-Glycerate <=> ADP + 3-Phospho-D-glycerate (R01514, EC 2.7.1.31). Catalysed by D-glycerate 3-kinase: JI59_00725.
Demethylmenaquinol <=> Menaquinol. Demethylmenaquinol + S-Adenosyl-L-methionine <=> Menaquinol + S-Adenosyl-L-homocysteine (R09736, EC 2.1.1.163). Catalysed by demethylmenaquinone methyltransferase / 2-methoxy-6-polyprenyl-1,4-benzoquinol methylase: ubiE.
p-Tolualdehyde <=> Toluate. p-Tolualdehyde + NADP+ + H2O <=> Toluate + NADPH + H+ (R05289, EC 1.2.1.28). Catalysed by benzaldehyde dehydrogenase (NAD): JI59_05885, JI59_21890.
2-Methylbenzaldehyde <=> o-Toluate. 2-Methylbenzaldehyde + NADP+ + H2O <=> o-Toluate + NADPH + H+ (R05663, EC 1.2.1.28). Catalysed by benzaldehyde dehydrogenase (NAD): JI59_05885, JI59_21890.
3-Methylbenzaldehyde <=> m-Methylbenzoate. 3-Methylbenzaldehyde + NADP+ + H2O <=> m-Methylbenzoate + NADPH + H+ (R05664, EC 1.2.1.28). Catalysed by benzaldehyde dehydrogenase (NAD): JI59_05885, JI59_21890.
Coproporphyrin III <=> Fe-coproporphyrin III. Fe-coproporphyrin III + 2 H+ <=> Coproporphyrin III + Fe2+ (R11329, EC 4.99.1.9). Catalysed by protoporphyrin/coproporphyrin ferrochelatase: hemH.
L-Tryptophan <=> L-Formylkynurenine. L-Tryptophan + Oxygen <=> L-Formylkynurenine (R00678, EC 1.13.11.11). Catalysed by tryptophan 2,3-dioxygenase: JI59_15255.
Oxaloacetate <=> L-Aspartate. L-Aspartate + 2-Oxoglutarate <=> Oxaloacetate + L-Glutamate (R00355, EC 2.6.1.1). Catalysed by aspartate aminotransferase: JI59_10230.
Glycine <=> 5-Aminolevulinate. Succinyl-CoA + Glycine <=> 5-Aminolevulinate + CoA + CO2 (R00830, EC 2.3.1.37). Catalysed by 5-aminolevulinate synthase: JI59_01610.
Sirohydrochlorin <=> Siroheme. Siroheme + 2 H+ <=> Fe2+ + Sirohydrochlorin (R02864, EC 4.99.1.4). Catalysed by uroporphyrin-III C-methyltransferase / precorrin-2 dehydrogenase / sirohydrochlorin ferrochelatase: JI59_09510.
Anthraniloyl-CoA <=> 2-Methylquinolin-4-ol. Anthraniloyl-CoA + 2 Malonyl-CoA <=> 2-Methylquinolin-4-ol + 3 CO2 + 3 CoA (R12049, EC 2.3.1.-). Catalysed by acyl carrier protein: JI59_00455, JI59_05450, JI59_10305, JI59_21110.
Indoleglycerol phosphate <=> Indole. Indoleglycerol phosphate <=> Indole + D-Glyceraldehyde 3-phosphate (R02340, EC 4.2.1.20). Catalysed by tryptophan synthase alpha chain: trpA; tryptophan synthase beta chain: JI59_01445.
Nitric oxide <=> Nitrous oxide. 2 Nitric oxide + 2 Ferrocytochrome c + 2 H+ <=> Nitrous oxide + 2 Ferricytochrome c + H2O (R00294, EC 1.7.2.5). Catalysed by nitric oxide reductase subunit B: JI59_22885.
6-Carboxy-5,6,7,8-tetrahydropterin <=> 7-Carboxy-7-carbaguanine. 6-Carboxy-5,6,7,8-tetrahydropterin <=> 7-Carboxy-7-carbaguanine + Ammonia (R10002, EC 4.3.99.3). Catalysed by 7-carboxy-7-deazaguanine synthase: JI59_16710.
7-Carboxy-7-carbaguanine <=> 7-Cyano-7-carbaguanine. 2 ATP + Ammonia + 7-Carboxy-7-carbaguanine <=> 2 AMP + 2 Diphosphate + 7-Cyano-7-carbaguanine (R09978, EC 6.3.4.20). Catalysed by 7-cyano-7-deazaguanine synthase: JI59_10345.
7-Cyano-7-carbaguanine <=> 7-Aminomethyl-7-carbaguanine. 7-Aminomethyl-7-carbaguanine + 2 NADP+ <=> 7-Cyano-7-carbaguanine + 2 NADPH + 2 H+ (R07605, EC 1.7.1.13). Catalysed by 7-cyano-7-deazaguanine reductase: JI59_06870.
Acetate <=> Acetyl-CoA. ATP + Acetate + CoA <=> AMP + Diphosphate + Acetyl-CoA (R00235, EC 6.2.1.1). Catalysed by acetyl-CoA synthetase: JI59_00435, JI59_03635.
L-Gulonate <=> L-Gulono-1,4-lactone. L-Gulono-1,4-lactone + H2O <=> L-Gulonate (R02933, EC 3.1.1.17). Catalysed by gluconolactonase: JI59_08660, JI59_17395.
2-Amino-3-carboxymuconate semialdehyde <=> 2-Aminomuconate semialdehyde. 2-Amino-3-carboxymuconate semialdehyde <=> 2-Aminomuconate semialdehyde + CO2 (R04323, EC 4.1.1.45). Catalysed by aminocarboxymuconate-semialdehyde decarboxylase: JI59_12145, JI59_21590.
2-Aminomuconate semialdehyde <=> 2-Aminomuconate. 2-Aminomuconate semialdehyde + NAD+ + H2O <=> 2-Aminomuconate + H+ + NADH (R03889, EC 1.2.1.32). Catalysed by aminomuconate-semialdehyde/2-hydroxymuconate-6-semialdehyde dehydrogenase: JI59_24625.
5,10-Methylenetetrahydrofolate <=> 5-Methyltetrahydrofolate. 5-Methyltetrahydrofolate + NAD+ <=> 5,10-Methylenetetrahydrofolate + NADH + H+ (R07168, EC 1.5.1.54). Catalysed by methylenetetrahydrofolate reductase (NADH): JI59_10050, JI59_20205.
L-4-Hydroxyphenylglycine + L-Arginine + L-Serine <=> Nocardicin G. 5 ATP + 3 L-4-Hydroxyphenylglycine + L-Arginine + L-Serine + H2O <=> 5 AMP + 5 Diphosphate + Nocardicin G + L-4-Hydroxyphenylglycyl-L-arginine (R10880). Catalysed by MbtH protein: JI59_01045.
2-trans,6-trans-Farnesal <=> Farnesoic acid. 2-trans,6-trans-Farnesal + NAD+ + H2O <=> Farnesoic acid + NADH + H+ (R08146, EC 1.2.1.3). Catalysed by aldehyde dehydrogenase (NAD+): JI59_08400, JI59_09685, JI59_17555, JI59_20350, JI59_21495, JI59_22690.
3-Ureidopropionate <=> beta-Alanine. 3-Ureidopropionate + H2O <=> beta-Alanine + CO2 + Ammonia (R00905, EC 3.5.1.6). Catalysed by beta-ureidopropionase / N-carbamoyl-L-amino-acid hydrolase: JI59_06980.
(R)-3-Ureidoisobutyrate <=> (R)-3-Amino-2-methylpropanoate. (R)-3-Ureidoisobutyrate + H2O <=> (R)-3-Amino-2-methylpropanoate + CO2 + Ammonia (R04666, EC 3.5.1.6). Catalysed by beta-ureidopropionase / N-carbamoyl-L-amino-acid hydrolase: JI59_06980.
E-Phenylitaconyl-CoA <=> (2S)-[(R)-Hydroxy(phenyl)methyl]succinyl-CoA. E-Phenylitaconyl-CoA + H2O <=> (2S)-[(R)-Hydroxy(phenyl)methyl]succinyl-CoA (R05599, EC 4.2.1.180). Catalysed by (E)-benzylidenesuccinyl-CoA hydratase: JI59_22085.
L-Threonine <=> 2-Oxobutanoate. L-Threonine <=> 2-Oxobutanoate + Ammonia (R00996, EC 4.3.1.19). Catalysed by threonine dehydratase: JI59_01575, JI59_09105.
L-Tryptophan <=> 7-Chloro-L-tryptophan. L-Tryptophan + FADH2 + Cl- + Oxygen + H+ <=> 7-Chloro-L-tryptophan + FAD + 2 H2O (R09570, EC 1.14.19.9). Catalysed by tryptophan 7-halogenase: JI59_18265.
Ammonia <=> L-Glutamine. ATP + L-Glutamate + Ammonia <=> ADP + Orthophosphate + L-Glutamine (R00253, EC 6.3.1.2). Catalysed by glutamine synthetase: glnA (JI59_09075).
(2R)-3-Sulfolactate <=> 3-Sulfopyruvate. (2R)-3-Sulfolactate + NAD+ <=> 3-Sulfopyruvate + NADH + H+ (R07136, EC 1.1.1.37). Catalysed by malate dehydrogenase: JI59_15555.
Sedoheptulose 7-phosphate <=> D-glycero-beta-D-manno-Heptose 7-phosphate (R05645, EC 5.3.1.28). Catalysed by D-sedoheptulose 7-phosphate isomerase: JI59_25785.
3-Oxopropanoate <=> Acetyl-CoA. 3-Oxopropanoate + CoA + NAD+ <=> Acetyl-CoA + CO2 + NADH + H+ (R00705, EC 1.2.1.18, 1.2.1.27). Catalysed by malonate-semialdehyde dehydrogenase (acetylating) / methylmalonate-semialdehyde dehydrogenase: JI59_08675.
3-Oxopropanoate <=> Acetyl-CoA. 3-Oxopropanoate + CoA + NADP+ <=> Acetyl-CoA + CO2 + NADPH + H+ (R00706, EC 1.2.1.18). Catalysed by malonate-semialdehyde dehydrogenase (acetylating) / methylmalonate-semialdehyde dehydrogenase: JI59_08675.
2-Hydroxy-5-carboxymethylmuconate semialdehyde <=> 5-Carboxymethyl-2-hydroxymuconate. 2-Hydroxy-5-carboxymethylmuconate semialdehyde + NAD+ + H2O <=> 5-Carboxymethyl-2-hydroxymuconate + NADH + H+ (R04418, EC 1.1.1.312). Catalysed by 2-hydroxy-4-carboxymuconate semialdehyde hemiacetal dehydrogenase: JI59_20905.
Acetoacetate <=> (R)-3-Hydroxybutanoate. (R)-3-Hydroxybutanoate + NAD+ <=> Acetoacetate + NADH + H+ (R01361, EC 1.1.1.30). Catalysed by 3-hydroxybutyrate dehydrogenase: JI59_10020.
Uracil <=> (Z)-3-Ureidoacrylate peracid. Uracil + Reduced FMN + Oxygen <=> (Z)-3-Ureidoacrylate peracid + FMN (R09936, EC 1.14.99.46). Catalysed by pyrimidine oxygenase: JI59_06555; flavin reductase: JI59_12640.
L-Serine <=> Pyruvate. L-Serine <=> Pyruvate + Ammonia (R00220, EC 4.3.1.17, 4.3.1.19). Catalysed by L-serine dehydratase: JI59_09590; threonine dehydratase: JI59_01575, JI59_09105.
3-Aminopropanal <=> beta-Alanine. 3-Aminopropanal + NAD+ + H2O <=> beta-Alanine + NADH + H+ (R00904, EC 1.2.1.3). Catalysed by aldehyde dehydrogenase (NAD+): JI59_08400, JI59_09685, JI59_17555, JI59_20350, JI59_21495, JI59_22690.
8-Amino-7-(carboxyamino)nonanoate <=> Dethiobiotin. 8-Amino-7-(carboxyamino)nonanoate + ATP <=> Dethiobiotin + ADP + Orthophosphate (R12934, EC 6.3.3.3). Catalysed by dethiobiotin synthetase: JI59_09025.
D-Glucose 1-phosphate <=> CDP-glucose. CTP + D-Glucose 1-phosphate <=> Diphosphate + CDP-glucose (R00956, EC 2.7.7.33). Catalysed by glucose-1-phosphate cytidylyltransferase: JI59_06685.
L-Histidine <=> Hercynine. L-Histidine + 3 S-Adenosyl-L-methionine + H+ <=> Hercynine + 3 S-Adenosyl-L-homocysteine (R01169, EC 2.1.1.44). Catalysed by L-histidine Nalpha-methyltransferase: JI59_16965.
1D-myo-Inositol 3-phosphate <=> myo-Inositol. 1D-myo-Inositol 3-phosphate + H2O <=> myo-Inositol + Orthophosphate (R01187, EC 3.1.3.25). Catalysed by myo-inositol-1(or 4)-monophosphatase: JI59_11395, JI59_19245.
N4-Acetylaminobutanal <=> 4-Acetamidobutanoate. N4-Acetylaminobutanal + NAD+ + H2O <=> 4-Acetamidobutanoate + NADH + H+ (R05050, EC 1.2.1.3). Catalysed by aldehyde dehydrogenase (NAD+): JI59_08400, JI59_09685, JI59_17555, JI59_20350, JI59_21495, JI59_22690.
UDP-alpha-D-galactose <=> UDP-glucose. UDP-glucose <=> UDP-alpha-D-galactose (R00291, EC 5.1.3.2). Catalysed by UDP-glucose 4-epimerase: JI59_14700.
2-Oxo-2,3-dihydrofuran-5-acetate <=> 3-Oxoadipate. 2-Oxo-2,3-dihydrofuran-5-acetate + H2O <=> 3-Oxoadipate (R02991, EC 3.1.1.24). Catalysed by 3-oxoadipate enol-lactonase: JI59_12100.
1-Acyl-sn-glycerol 3-phosphate <=> Phosphatidate. Phosphatidate + CoA <=> 1-Acyl-sn-glycerol 3-phosphate + Acyl-CoA (R02241, EC 2.3.1.51). Catalysed by 1-acyl-sn-glycerol-3-phosphate acyltransferase: JI59_08940.
2,5-Dioxopentanoate <=> 2-Oxoglutarate. 2,5-Dioxopentanoate + NADP+ + H2O <=> 2-Oxoglutarate + NADPH + H+ (R00264, EC 1.2.1.3). Catalysed by aldehyde dehydrogenase (NAD+): JI59_08400, JI59_09685, JI59_17555, JI59_20350, JI59_21495, JI59_22690.
(S)-1-Pyrroline-5-carboxylate <=> L-Proline. L-Proline + NAD+ <=> (S)-1-Pyrroline-5-carboxylate + NADH + H+ (R01248, EC 1.5.1.2). Catalysed by pyrroline-5-carboxylate reductase: JI59_14410.
Sedoheptulose 7-phosphate <=> D-glycero-alpha-D-manno-Heptose 7-phosphate (R09769, EC 5.3.1.28). Catalysed by D-sedoheptulose 7-phosphate isomerase: JI59_25785.
Canthaxanthin <=> Phoenicoxanthin. Canthaxanthin + 2 Reduced ferredoxin + H+ + Oxygen <=> Phoenicoxanthin + 2 Oxidized ferredoxin + H2O (R07568, EC 1.14.15.24). Catalysed by beta-carotene 3-hydroxylase: JI59_06385.
Phoenicoxanthin <=> Astaxanthin. Phoenicoxanthin + 2 Reduced ferredoxin + H+ + Oxygen <=> Astaxanthin + 2 Oxidized ferredoxin + H2O (R07572, EC 1.14.15.24). Catalysed by beta-carotene 3-hydroxylase: JI59_06385.
Prephenate <=> 3-(4-Hydroxyphenyl)pyruvate. Prephenate + NAD+ <=> 3-(4-Hydroxyphenyl)pyruvate + CO2 + NADH + H+ (R01728, EC 1.3.1.12). Catalysed by cyclohexadieny/prephenate dehydrogenase: JI59_08930.
Succinate semialdehyde <=> Succinate. Succinate semialdehyde + NAD+ + H2O <=> Succinate + NADH + H+ (R00713, EC 1.2.1.16). Catalysed by succinate-semialdehyde dehydrogenase / glutarate-semialdehyde dehydrogenase: gabD, JI59_22075.
Succinate semialdehyde <=> Succinate. Succinate semialdehyde + NADP+ + H2O <=> Succinate + NADPH + H+ (R00714, EC 1.2.1.16, 1.2.1.79). Catalysed by succinate-semialdehyde dehydrogenase / glutarate-semialdehyde dehydrogenase: gabD, JI59_22075.
alpha-D-Glucose 6-phosphate <=> D-Glucose 1-phosphate. D-Glucose 1-phosphate <=> alpha-D-Glucose 6-phosphate (R00959, EC 5.4.2.2). Catalysed by phosphoglucomutase: JI59_01490, JI59_04845.
Benzaldehyde <=> Benzoate. Benzaldehyde + NAD+ + H2O <=> Benzoate + NADH + H+ (R01419, EC 1.2.1.28). Catalysed by benzaldehyde dehydrogenase (NAD): JI59_05885, JI59_21890.
L-Arogenate <=> L-Phenylalanine. L-Arogenate <=> L-Phenylalanine + H2O + CO2 (R00691, EC 4.2.1.51). Catalysed by prephenate dehydratase: JI59_12305.
6-Dehydro-D-glucose <=> D-Glucose. D-Glucose + NADP+ <=> 6-Dehydro-D-glucose + NADPH + H+ (R12997, EC 1.1.1.432). Catalysed by 6-dehydroglucose reductase: JI59_20455.
L-Ornithine <=> Putrescine. L-Ornithine <=> Putrescine + CO2 (R00670, EC 4.1.1.17). Catalysed by ornithine decarboxylase: JI59_01600.
Betaine aldehyde <=> Betaine. Betaine aldehyde + NAD+ + H2O <=> Betaine + NADH + 2 H+ (R02565, EC 1.2.1.8). Catalysed by betaine-aldehyde dehydrogenase: JI59_00990, JI59_04170.
Betaine aldehyde <=> Betaine. Betaine aldehyde + NADP+ + H2O <=> Betaine + NADPH + 2 H+ (R02566, EC 1.2.1.8). Catalysed by betaine-aldehyde dehydrogenase: JI59_00990, JI59_04170.
D-Arginine <=> 5-Guanidino-2-oxopentanoate. D-Arginine + Acceptor + H2O <=> 5-Guanidino-2-oxopentanoate + Ammonia + Reduced acceptor (R11018, EC 1.4.99.6). Catalysed by D-arginine dehydrogenase: JI59_16885.
UDP-glucuronate <=> UDP-D-galacturonate (R01385, EC 5.1.3.6). Catalysed by UDP-glucuronate 4-epimerase: JI59_14705.
Hexadecanoic acid <=> Palmitoyl-CoA. ATP + Hexadecanoic acid + CoA <=> AMP + Palmitoyl-CoA + Diphosphate (R01280, EC 6.2.1.3). Catalysed by long-chain-fatty-acid---CoA ligase: JI59_09730, JI59_11435, JI59_11915, JI59_12970.
Ubiquinone + NADH + H+ => Ubiquinol + NAD+. Ubiquinone + NADH + H+ + 4 H+ <=> Ubiquinol + NAD+ + 4 H+ (R11945, EC 7.1.1.2). Catalysed by NADH-quinone oxidoreductase subunit A: JI59_02895; NADH-quinone oxidoreductase subunit B: JI59_02900; NADH-quinone oxidoreductase subunit C: JI59_02905; NADH-quinone oxidoreductase subunit D: JI59_02910; NADH-quinone oxidoreductase subunit E: JI59_02925; NADH-quinone oxidoreductase subunit F: JI59_02930; NADH-quinone oxidoreductase subunit G: JI59_02940; NADH-quinone oxidoreductase subunit H: JI59_02945; NADH-quinone oxidoreductase subunit I: JI59_02950; NADH-quinone oxidoreductase subunit J: JI59_02955; NADH-quinone oxidoreductase subunit K: JI59_02960; NADH-quinone oxidoreductase subunit L: JI59_02965; NADH-quinone oxidoreductase subunit M: JI59_02970; NADH-quinone oxidoreductase subunit N: JI59_02975.
D-Ribose 5-phosphate <=> 5-Phospho-alpha-D-ribose 1-diphosphate. ATP + D-Ribose 5-phosphate <=> AMP + 5-Phospho-alpha-D-ribose 1-diphosphate (R01049, EC 2.7.6.1). Catalysed by ribose-phosphate pyrophosphokinase: JI59_04990, JI59_10455, JI59_20135, JI59_23525.
Anthranilate <=> Catechol. Anthranilate + Oxygen + NADH + H+ <=> Catechol + Ammonia + CO2 + NAD+ (R00823, EC 1.14.12.1). Catalysed by anthranilate 1,2-dioxygenase large subunit: JI59_24560, JI59_24595, JI59_24695; anthranilate 1,2-dioxygenase small subunit: JI59_24565, JI59_24600.
Anthranilate <=> Catechol. Anthranilate + Oxygen + NADPH + H+ <=> Catechol + Ammonia + CO2 + NADP+ (R00825, EC 1.14.12.1). Catalysed by anthranilate 1,2-dioxygenase large subunit: JI59_24560, JI59_24595, JI59_24695; anthranilate 1,2-dioxygenase small subunit: JI59_24565, JI59_24600.
2-Oxoadipate <=> Glutaryl-CoA. 2-Oxoadipate + CoA + NAD+ <=> Glutaryl-CoA + CO2 + NADH + H+ (R01933, EC 1.2.1.-). Catalysed by dihydrolipoyl dehydrogenase: JI59_03665, JI59_15535; 2-oxoglutarate dehydrogenase E2 component (dihydrolipoamide succinyltransferase): JI59_15540.
3-Dehydroshikimate <=> 3,4-Dihydroxybenzoate. 3-Dehydroshikimate <=> 3,4-Dihydroxybenzoate + H2O (R01627, EC 4.2.1.118). Catalysed by 3-dehydroshikimate dehydratase: JI59_22230.
Malonyl-[acyl-carrier protein] + Hexadecanoyl-[acp] <=> 3-Oxostearoyl-[acp]. Hexadecanoyl-[acp] + Malonyl-[acyl-carrier protein] <=> 3-Oxostearoyl-[acp] + Acyl-carrier protein + CO2 (R07762, EC 2.3.1.179). Catalysed by 3-oxoacyl-[acyl-carrier-protein] synthase II: JI59_05445.
3-Oxostearoyl-[acp] <=> (3R)-3-Hydroxyoctadecanoyl-[acyl-carrier protein]. 3-Oxostearoyl-[acp] + NADPH + H+ <=> (3R)-3-Hydroxyoctadecanoyl-[acyl-carrier protein] + NADP+ (R07763, EC 1.1.1.100). Catalysed by 3-oxoacyl-[acyl-carrier protein] reductase: JI59_16970, JI59_17525, JI59_18975.
(3R)-3-Hydroxyoctadecanoyl-[acyl-carrier protein] <=> (2E)-Octadecenoyl-[acp]. (3R)-3-Hydroxyoctadecanoyl-[acyl-carrier protein] <=> (2E)-Octadecenoyl-[acp] + H2O (R07764, EC 2.3.1.-, 4.2.1.-). Catalysed by 3-hydroxyacyl-[acyl-carrier-protein] dehydratase: JI59_05595.
(2E)-Octadecenoyl-[acp] <=> Octadecanoyl-[acyl-carrier protein]. (2E)-Octadecenoyl-[acp] + NADH + H+ <=> Octadecanoyl-[acyl-carrier protein] + NAD+ (R07765, EC 1.3.1.9). Catalysed by enoyl-[acyl-carrier protein] reductase I: JI59_11310, JI59_23485; enoyl-[acyl-carrier protein] reductase II: JI59_13595.
Retinol <=> Retinal. Retinol + NAD+ <=> Retinal + NADH + H+ (R02124, EC 1.1.1.1). Catalysed by S-(hydroxymethyl)glutathione dehydrogenase / alcohol dehydrogenase: JI59_07015, JI59_08665, JI59_21975; alcohol dehydrogenase, propanol-preferring: JI59_10030, JI59_23390.
Links beta-Carotene and Zeaxanthin. beta-Carotene + 4 Reduced ferredoxin + 2 H+ + 2 Oxygen <=> Zeaxanthin + 4 Oxidized ferredoxin + 2 H2O (R09747, EC 1.14.15.24). Catalysed by beta-carotene 3-hydroxylase: JI59_06385.
CoA <=> Acyl-carrier protein. CoA + Apo-[acyl-carrier protein] <=> Adenosine 3',5'-bisphosphate + Acyl-carrier protein (R01625, EC 2.7.8.7). Catalysed by holo-[acyl-carrier protein] synthase: JI59_09475.
Pantetheine 4'-phosphate <=> Dephospho-CoA. Dephospho-CoA + H2O <=> Pantetheine 4'-phosphate + AMP (R03036, EC 3.6.1.9). Catalysed by nucleoside triphosphate diphosphatase: mazG (JI59_03570).
Acetyl-CoA <=> Malonyl-CoA. Malonyl-CoA <=> Acetyl-CoA + CO2 (R00233, EC 4.1.1.9). Catalysed by malonyl-CoA decarboxylase: JI59_10900.
Acetoacetyl-CoA <=> Acetoacetate. Succinyl-CoA + Acetoacetate <=> Succinate + Acetoacetyl-CoA (R00410, EC 2.8.3.5). Catalysed by 3-oxoacid CoA-transferase subunit A: JI59_08620, JI59_12465; 3-oxoacid CoA-transferase subunit B: JI59_08615, JI59_12470.
Acetoacetyl-CoA <=> (S)-3-Hydroxybutanoyl-CoA. (S)-3-Hydroxybutanoyl-CoA + NADP+ <=> Acetoacetyl-CoA + NADPH + H+ (R01976, EC 1.1.1.157). Catalysed by 3-hydroxybutyryl-CoA dehydrogenase: JI59_11040, JI59_17600, JI59_19860, JI59_20015.
(R)-3-Hydroxybutanoyl-CoA <=> Poly-beta-hydroxybutyrate. n (R)-3-Hydroxybutanoyl-CoA <=> Poly-beta-hydroxybutyrate + n CoA (R04254, EC 2.3.1.304). Catalysed by poly[(R)-3-hydroxyalkanoate] polymerase subunit PhaC: JI59_07795, JI59_23125.
Poly-beta-hydroxybutyrate <=> (R)-3-((R)-3-Hydroxybutanoyloxy)butanoate. Poly-beta-hydroxybutyrate + H2O <=> Poly[(R)-3-hydroxybutanoate]x + (R)-3-((R)-3-Hydroxybutanoyloxy)butanoate (R05118, EC 3.1.1.75). Catalysed by poly(3-hydroxybutyrate) depolymerase: JI59_07700, JI59_18935.
Episterol <=> 5,7,24(28)-Ergostatrienol. Episterol + 2 Ferrocytochrome b5 + Oxygen + 2 H+ <=> 5,7,24(28)-Ergostatrienol + 2 Ferricytochrome b5 + 2 H2O (R07505). Catalysed by Delta7-sterol 5-desaturase: JI59_11990.
3-Oxopropanoate <=> beta-Alanine. L-Alanine + 3-Oxopropanoate <=> Pyruvate + beta-Alanine (R00907, EC 2.6.1.18). Catalysed by beta-alanine--pyruvate transaminase: JI59_22035.
Propanoyl-CoA <=> Propanoyl phosphate. Propanoyl-CoA + Orthophosphate <=> Propanoyl phosphate + CoA (R00921, EC 2.3.1.8). Catalysed by phosphate acetyltransferase: JI59_23130.
Methylmalonate <=> (R)-Methylmalonyl-CoA. Methylmalonate + CoA + ATP <=> (R)-Methylmalonyl-CoA + AMP + Diphosphate (R03383, EC 6.2.1.-). Catalysed by malonyl-CoA/methylmalonyl-CoA synthetase: JI59_06435.
Propanoyl-CoA <=> 2-Methylacetoacetyl-CoA. Propanoyl-CoA + Acetyl-CoA <=> CoA + 2-Methylacetoacetyl-CoA (R00927, EC 2.3.1.16). Catalysed by acetyl-CoA acyltransferase: JI59_09705, JI59_12985, JI59_17690.
Propanoyl-CoA <=> Enzyme N6-(S-propyldihydrolipoyl)lysine. Propanoyl-CoA + Enzyme N6-(dihydrolipoyl)lysine <=> CoA + Enzyme N6-(S-propyldihydrolipoyl)lysine (R10998, EC 2.3.1.168). Catalysed by 2-oxoisovalerate dehydrogenase E2 component (dihydrolipoyl transacylase): JI59_02125.
2,5-Dichloro-4-oxohex-2-enedioate <=> 2,5-Dichloro-carboxymethylenebut-2-en-4-olide. 2,5-Dichloro-carboxymethylenebut-2-en-4-olide + H2O <=> 2,5-Dichloro-4-oxohex-2-enedioate (R06835, EC 3.1.1.45). Catalysed by carboxymethylenebutenolidase: JI59_00980, JI59_04180, JI59_11585, JI59_13620.
L-Glutamate <=> L-Glutamine. L-Glutamine + H2O <=> L-Glutamate + Ammonia (R00256, EC 3.5.1.2, 6.3.5.5). Catalysed by glutaminase: JI59_01185; carbamoyl-phosphate synthase large subunit: JI59_00660; carbamoyl-phosphate synthase small subunit: JI59_00650; phosphoribosylformylglycinamidine synthase subunit PurQ / glutaminase: JI59_18180.
L-Glutamate <=> D-Glutamate (R00260, EC 5.1.1.3). Catalysed by glutamate racemase: JI59_01620.
2-Oxoglutarate <=> L-Glutamate. 2 L-Glutamate + NADP+ <=> L-Glutamine + 2-Oxoglutarate + NADPH + H+ (R00114, EC 1.4.1.13). Catalysed by glutamate synthase (NADPH) large chain: JI59_11115; glutamate synthase (NADPH) small chain: gltD.
L-Glutamate <=> (S)-1-Pyrroline-5-carboxylate. (S)-1-Pyrroline-5-carboxylate + NAD+ + 2 H2O <=> L-Glutamate + NADH + H+ (R00707, EC 1.2.1.88). Catalysed by RHH-type transcriptional regulator, proline utilization regulon repressor / proline dehydrogenase / delta 1-pyrroline-5-carboxylate dehydrogenase: putA.
2-Oxoglutarate <=> L-Glutamate. L-Glutamate + NAD+ + H2O <=> 2-Oxoglutarate + Ammonia + NADH + H+ (R00243, EC 1.4.1.2). Catalysed by glutamate dehydrogenase: JI59_14030.
Glyoxylate <=> Glycolate. Glycolate + NADP+ <=> Glyoxylate + NADPH + H+ (R00465, EC 1.1.1.79). Catalysed by glyoxylate/hydroxypyruvate reductase: JI59_22600.
(4R)-4-Hydroxy-2-oxoglutarate <=> L-erythro-4-Hydroxyglutamate. L-erythro-4-Hydroxyglutamate + 2-Oxoglutarate <=> (4R)-4-Hydroxy-2-oxoglutarate + L-Glutamate (R05052, EC 2.6.1.1). Catalysed by aspartate aminotransferase: JI59_10230.
L-erythro-4-Hydroxyglutamate <=> L-1-Pyrroline-3-hydroxy-5-carboxylate. L-1-Pyrroline-3-hydroxy-5-carboxylate + NAD+ + 2 H2O <=> L-erythro-4-Hydroxyglutamate + NADH + H+ (R04444, EC 1.2.1.88). Catalysed by RHH-type transcriptional regulator, proline utilization regulon repressor / proline dehydrogenase / delta 1-pyrroline-5-carboxylate dehydrogenase: putA.
L-erythro-4-Hydroxyglutamate <=> L-1-Pyrroline-3-hydroxy-5-carboxylate. L-1-Pyrroline-3-hydroxy-5-carboxylate + NADP+ + 2 H2O <=> L-erythro-4-Hydroxyglutamate + NADPH + H+ (R04445, EC 1.2.1.88). Catalysed by RHH-type transcriptional regulator, proline utilization regulon repressor / proline dehydrogenase / delta 1-pyrroline-5-carboxylate dehydrogenase: putA.
L-erythro-4-Hydroxyglutamate <=> L-4-Hydroxyglutamate semialdehyde. L-erythro-4-Hydroxyglutamate + NADH + H+ <=> L-4-Hydroxyglutamate semialdehyde + NAD+ + H2O (R05051, EC 1.2.1.88). Catalysed by RHH-type transcriptional regulator, proline utilization regulon repressor / proline dehydrogenase / delta 1-pyrroline-5-carboxylate dehydrogenase: putA.
Glyoxylate <=> Glycolate. Glycolate + Acceptor <=> Glyoxylate + Reduced acceptor (R00476, EC 1.1.99.14). Catalysed by glycolate dehydrogenase FAD-linked subunit: JI59_21330; glycolate dehydrogenase FAD-binding subunit: JI59_21325; glycolate dehydrogenase iron-sulfur subunit: JI59_21320.
Glycine <=> L-Threonine. L-Threonine <=> Glycine + Acetaldehyde (R00751, EC 4.1.2.48). Catalysed by threonine aldolase: JI59_10950.
Pyruvate <=> (S)-Lactate. (S)-Lactate + 2 Ferricytochrome c <=> Pyruvate + 2 Ferrocytochrome c + 2 H+ (R00196, EC 1.1.2.3). Catalysed by L-lactate dehydrogenase (cytochrome): lldD (JI59_20810).
Acetate <=> Acetyl-CoA. ATP + Acetate + CoA <=> ADP + Acetyl-CoA + Orthophosphate (R00229, EC 6.2.1.13). Catalysed by acetate---CoA ligase (ADP-forming): JI59_05905, JI59_17490.
Acetate <=> Acetyl adenylate. ATP + Acetate <=> Diphosphate + Acetyl adenylate (R00316, EC 6.2.1.1). Catalysed by acetyl-CoA synthetase: JI59_00435, JI59_03635.
Acetyl adenylate <=> Acetyl-CoA. Acetyl adenylate + CoA <=> AMP + Acetyl-CoA (R00236, EC 6.2.1.1). Catalysed by acetyl-CoA synthetase: JI59_00435, JI59_03635.
